1682.258 (emmamglass/ProbioticsAndWomensHealth): Galactose metabolism
Organism: Bifidobacterium longum subsp. infantis
17 reactions and 22 genes.
The model file names no subsystems; reactions are grouped by the subsystem or pathway that their identifiers have in BiGG, VMH, KEGG or MetaCyc, so a group may be only a fragment of its pathway.
Identifiers like bln:Blon_2056 are KEGG genes, often of other species, which seem to stand in for this genome's matching genes.

1. Stachyose Fructohydrolase (rxn33560_c), EC 3.2.1.26
   Stachyose + H2O ⇌ Manninotriose + D-Fructose  (cytosol)
   Genes: bln:Blon_2056 or bln:Blon_0787 or kpj:N559_3834

2. Sucrose Alpha-Glucohydrolase (rxn33488_c), EC 3.2.1.10, 3.2.1.20, 3.2.1.26
   H2O + Sucrose ⇌ D-Fructose + ALPHA-D-GLUCOSE  (cytosol)
   Genes: bln:Blon_2056 or blon:BLIJ_2526 or ane:AN27039_2097 or bln:Blon_0787 or kpj:N559_3834 or gwc:GWCH70_0704 or bll:BLJ_0111 or bll:BLJ_0108

3. Raffinose Fructohydrolase (rxn31954_c), EC 3.2.1.26
   Melitose + H2O ⇌ Melibiose + D-Fructose  (cytosol)
   Genes: bln:Blon_2056 or bln:Blon_0787 or kpj:N559_3834

4. Melibiose Galactohydrolase (rxn15139_c), EC 3.2.1.22
   H2O + Melibiose ⇌ alpha-D-Galactose + ALPHA-D-GLUCOSE  (cytosol)
   Genes: blg:BIL_20090

5. R06070 (rxn38342_c), EC 3.2.1.-, 3.2.1.22
   H2O + Melitose ⇌ Sucrose + alpha-D-Galactose  (cytosol)
   Genes: blg:BIL_20090

6. R03634 (rxn38341_c), EC 3.2.1.22
   H2O + Stachyose ⇌ Melitose + alpha-D-Galactose  (cytosol)
   Genes: blg:BIL_20090

7. Lactose galactohydrolase (rxn35560_c), EC 3.2.1.108
   beta-Lactose + H2O ⇌ beta D-Galactose + ALPHA-D-GLUCOSE  (cytosol)
   Genes: bln:Blon_2334 or tte:TTE0061 or alus:STSP2_02529 or lrs:PX52LOC_03356 or pgm:PGRAT_12305

8. Manninotriose Galactohydrolase (rxn34778_c), EC 3.2.1.22
   H2O + Manninotriose ⇌ Galactose + Melibiose  (cytosol)
   Genes: blg:BIL_20090

9. ATP:D-galactose 1-phosphotransferase (rxn34770_c), EC 2.7.1.6
   ATP + Galactose ⇌ ADP + H+ + D-Galactose 1-phosphate  (cytosol)
   Genes: bln:Blon_2062

10. UDPglucose:alpha-D-galactose-1-phosphate uridylyltransferase (rxn00701_c), EC 2.7.7.12
   D-Galactose 1-phosphate + UDP-glucose ⇌ UDP-galactose + Glucose-1-phosphate  (cytosol)
   Genes: bln:Blon_2172 or blj:BLD_0974

11. UDP-D-galactopyranose furanomutase (rxn00358_c), EC 5.4.99.9
   UDP-galactose ⇌ UDP-D-galacto-1,4-furanose  (cytosol)
   Genes: lacy:A4V08_23345 or bln:Blon_2376

12. 4-epimerase (rxn38829_c), EC 5.1.3.2
   UDP-glucose ⇌ UDP-galactose  (cytosol)
   Genes: blo:BL1644 or blj:BLD_1836

13. Galactosylglycerol Galactohydrolase (rxn34772_c), EC 3.2.1.22
   Galactosylglycerol + H2O ⇌ Glycerol + Galactose  (cytosol)
   Genes: blg:BIL_20090

14. Melibiitol Galactohydrolase (rxn34777_c), EC 3.2.1.22
   Melibiitol + H2O ⇌ Galactose + Sorbitol  (cytosol)
   Genes: blg:BIL_20090

15. Epimelibiose Galactohydrolase (rxn34769_c), EC 3.2.1.22
   Epimelibiose + H2O ⇌ D-Mannose + Galactose  (cytosol)
   Genes: blg:BIL_20090

16. 3-O-Alpha-D-Galactosyl-1D-Myo-Inositol Galactohydrolase (rxn34779_c), EC 3.2.1.22
   Galactinol + H2O ⇌ Galactose + L-Inositol  (cytosol)
   Genes: blg:BIL_20090

17. 2-Dehydro-3-Deoxy-D-Galactonate-6-Phosphate D-Glyceraldehyde-3-Phosphate-Lyase (Pyruvate-Forming) (rxn00783_c), EC 4.1.2.21, 4.1.2.55
   2-Dehydro-3-deoxy-D-galactonate 6-phosphate ⇌ Pyruvate + Glyceraldehyde3-phosphate  (cytosol)
   Genes: hsl:OE_1665R